A KEGG organism pathway
Organism: Streptococcus thermophilus CNRZ1066 (Prokaryotes > Bacteria > Bacilli > Streptococcus)
Projected from a reference pathway through KEGG orthologs, so not all of it need apply to this organism.

[Reaction sequence 1 (genes listed for only part of it)]
(1) Malonyl-[acyl-carrier protein] => Malonyl-[acp] methyl ester. Reaction R09543. No gene is listed for this step.
(2) Malonyl-[acp] methyl ester => 3-Ketoglutaryl-[acp] methyl ester. Malonyl-[acp] methyl ester + Malonyl-[acyl-carrier protein] <=> 3-Ketoglutaryl-[acp] methyl ester + CO2 + Acyl-carrier protein (R10115, EC 2.3.1.179). Catalysed by 3-oxoacyl-[acyl-carrier-protein] synthase II: fabF (str0388).
(3) 3-Ketoglutaryl-[acp] methyl ester => 3-Hydroxyglutaryl-[acp] methyl ester. 3-Ketoglutaryl-[acp] methyl ester + NADPH + H+ <=> 3-Hydroxyglutaryl-[acp] methyl ester + NADP+ (R10116, EC 1.1.1.100). Catalysed by 3-oxoacyl-[acyl-carrier protein] reductase: fabG (str0387).
(4) 3-Hydroxyglutaryl-[acp] methyl ester => Enoylglutaryl-[acp] methyl ester. 3-Hydroxyglutaryl-[acp] methyl ester <=> Enoylglutaryl-[acp] methyl ester + H2O (R10117, EC 4.2.1.59). Catalysed by 3-hydroxyacyl-[acyl-carrier-protein] dehydratase: fabZ (str0390).
(5) Enoylglutaryl-[acp] methyl ester => Glutaryl-[acp] methyl ester. Reaction R10118. No gene is listed for this step.
(6) Glutaryl-[acp] methyl ester => 3-Ketopimeloyl-[acp] methyl ester. Glutaryl-[acp] methyl ester + Malonyl-[acyl-carrier protein] <=> 3-Ketopimeloyl-[acp] methyl ester + CO2 + Acyl-carrier protein (R10119, EC 2.3.1.179). Catalysed by 3-oxoacyl-[acyl-carrier-protein] synthase II: fabF.
(7) 3-Ketopimeloyl-[acp] methyl ester => 3-Hydroxypimeloyl-[acp] methyl ester. 3-Ketopimeloyl-[acp] methyl ester + NADPH + H+ <=> 3-Hydroxypimeloyl-[acp] methyl ester + NADP+ (R10120, EC 1.1.1.100). Catalysed by 3-oxoacyl-[acyl-carrier protein] reductase: fabG.
(8) 3-Hydroxypimeloyl-[acp] methyl ester => Enoylpimeloyl-[acp] methyl ester. 3-Hydroxypimeloyl-[acp] methyl ester <=> Enoylpimeloyl-[acp] methyl ester + H2O (R10121, EC 4.2.1.59). Catalysed by 3-hydroxyacyl-[acyl-carrier-protein] dehydratase: fabZ.
(9) Enoylpimeloyl-[acp] methyl ester => Pimeloyl-[acyl-carrier protein] methyl ester. Reaction R10122. No gene is listed for this step.
(10) Pimeloyl-[acyl-carrier protein] methyl ester => Pimeloyl-[acyl-carrier protein]. Reaction R09725. No gene is listed for this step.

[Further reactions]
- Biotin => Biotinyl-5'-AMP. ATP + Biotin <=> Diphosphate + Biotinyl-5'-AMP (R01074, EC 6.3.4.15). Catalysed by BirA family transcriptional regulator, biotin operon repressor / biotin---[acetyl-CoA-carboxylase] ligase: birA (str1173).
- Biotinyl-5'-AMP => Holo-[carboxylase]. Biotinyl-5'-AMP + Apo-[carboxylase] <=> AMP + Holo-[carboxylase] (R05145, EC 6.3.4.15). Catalysed by BirA family transcriptional regulator, biotin operon repressor / biotin---[acetyl-CoA-carboxylase] ligase: birA.

The pathway described above: Biotin metabolism - Streptococcus thermophilus CNRZ1066
KEGG pathway stc00780
Class: Metabolism > Metabolism of cofactors and vitamins
